Pentose and glucuronate interconversions in Clostridium butyricum DSM 10702
Subsystem of AGORA2 Clostridium butyricum DSM 10702, a genome-scale metabolic model of Clostridium butyricum DSM 10702, version 2.01. It holds 11 reactions and 13 genes.

1. L-arabinitol:NADP oxidoreductase, EC 1.1.1.21
   L-arabinitol + NADP+ ⇌ L-arabinose + H+ + NADPH  (cytosol)
   Genes: g.31994.CDS.3596

2. L-arabinose isomerase, EC 5.3.1.4
   L-arabinose ⇌ L-Ribulose  (cytosol)
   Genes: g.31994.CDS.3887

3. altronate hydrolase, EC 4.2.1.7
   D-Altronate → 2-Dehydro-3-deoxy-D-gluconate + H2O  (cytosol)
   Genes: g.31994.CDS.2711

4. 2-dehydro-3-deoxygluconokinase, EC 2.7.1.178, 2.7.1.45
   2-Dehydro-3-deoxy-D-gluconate + ATP → 2-Dehydro-3-deoxy-D-gluconate 6-phosphate + ADP + H+  (cytosol)
   Genes: 1316931.3.peg.2621 or 1316931.3.peg.3734

5. glucuronate isomerase (D-glucuronate), EC 5.3.1.12
   D-glucuronate ⇌ D-Fructuronate  (cytosol)
   Genes: g.31994.CDS.2444

6. glucuronate isomerase (D-galacturonate), EC 5.3.1.12
   D-Galacturonate ⇌ D-Tagaturonate  (cytosol)
   Genes: g.31994.CDS.2444

7. tagaturonate reductase, EC 1.1.1.58
   D-Altronate + NAD+ ⇌ H+ + NADH + D-Tagaturonate  (cytosol)
   Genes: g.31994.CDS.2336

8. L-ribulose-5-phosphate 3-epimerase, EC 5.1.3.22, 5.-.-.-
   L-Ribulose 5-phosphate ⇌ L-Xylulose 5-phosphate  (cytosol)
   Genes: 1316931.3.1235_38.peg or 1316931.3.501_38.peg

9. L-ribulose-phosphate 4-epimerase, EC 5.1.3.4
   L-Ribulose 5-phosphate ⇌ D-xylulose 5-phosphate(2-)  (cytosol)
   Genes: g.31994.CDS.669 or g.31994.CDS.3946

10. UDPglucoseNAD+ oxidoreductase, EC 1.1.1.22
   H2O + 2 NAD+ + UDPglucose ⇌ 3 H+ + 2 NADH + UDP-D-glucuronate  (cytosol)
   Genes: g.31994.CDS.4136 or g.31994.CDS.3462

11. xylose isomerase, EC 5.3.1.5
   aldehydo-D-xylose ⇌ D-xylulose  (cytosol)